One subsystem of 2702.424 (emmamglass/bacterialvaginosis_interactions), a genome-scale metabolic model of Gardnerella vaginalis: 8 reactions and 9 genes.
The model file names no subsystems; reactions are grouped by the subsystem or pathway that their identifiers have in BiGG, VMH, KEGG or MetaCyc, so a group may be only a fragment of its pathway.
Identifiers like gva:HMPREF0424_0254 are KEGG genes, often of other species, which seem to stand in for this genome's matching genes.

1. Acetaldehyde Dehydrogenase (Acetylating), EC 1.2.1.10
   NAD + Acetaldehyde + CoA <-> NADH + Acetyl-CoA + H+  (cytosol)
   Genes: gva:HMPREF0424_0254

2. 2-phenylacetamide amidohydrolase, EC 3.5.1.4
   2-Phenylacetamide + H2O + H+ <-> NH3 + PACT  (cytosol)
   Genes: vei:Veis_0353 or lagg:B0E33_10030

3. Phenylacetate-Coa Ligase, EC 6.2.1.30
   PACT + ATP + CoA -> AMP + Phenylacetyl-CoA + PPi + 2 H+  (cytosol)
   Genes: dwd:DSCW_47150 or dba:Dbac_1405

4. Phenylacetaldehyde:NAD+ oxidoreductase, EC 1.2.1.39, 1.2.1.5
   H2O + NAD + alpha-Tolualdehyde <-> NADH + H+ + PACT  (cytosol)

5. Phenylpyruvate keto-enol-isomerase, EC 5.3.2.1
   Phenylpyruvate <-> enol-Phenylpyruvate  (cytosol)
   Genes: tee:Tel_09965

6. Phenylalanine Transaminase, EC 2.6.1.1, 2.6.1.5, 2.6.1.57
   L-Glutamate + Phenylpyruvate <-> 2-Oxoglutarate + L-Phenylalanine  (cytosol)
   Genes: gva:HMPREF0424_1220 or gva:HMPREF0424_0235

7. trans-Cinnamate,NADH:oxygen oxidoreductase (2,3-hydroxylating), EC 1.14.12.19
   (E)-Cinnamate + NADH + O2 + H+ -> cis-3-(3-Carboxyethenyl)-3,5-cyclohexadiene-1,2-diol + NAD  (cytosol)
   Genes: soh:D1869_14870

8. 3-phenylpropanoate,NADH:oxygen oxidoreductase (2,3-hydroxylating), EC 1.14.12.19
   Phenylpropanoate + NADH + O2 + H+ -> cis-3-(3-carboxyethyl)-3,5-cyclohexadiene-1,2-diol + NAD  (cytosol)
   Genes: soh:D1869_14870

Subsystem: Phenylalanine metabolism